One subsystem of Lactobacillus fermentum strain VRI-003 (Tjmoutinho/Lactobacillus), a genome-scale metabolic model of Limosilactobacillus fermentum: 9 reactions and 8 genes.
The model file names no subsystems; reactions are grouped by the subsystem or pathway that their identifiers have in BiGG, VMH, KEGG or MetaCyc, so a group may be only a fragment of its pathway.

- H2O + Glycerophosphocholine → H+ + Glycerol-3-phosphate + Choline in the cytosol. sn-Glycero-3-phosphocholine glycerophosphohydrolase (EC 3.1.4.2, 3.1.4.46), encoded by 1613_._132_._peg_._1108 or 1613_._132_._peg_._37.
- NADP + Glycerol-3-phosphate ⇌ NADPH + H+ + Glycerone-phosphate in the cytosol. sn-Glycerol-3-phosphate:NADP+ 2-oxidoreductase (EC 1.1.1.94), encoded by 1613_._132_._peg_._359 or 1613_._132_._peg_._359.
- NAD + Glycerol-3-phosphate ⇌ NADH + H+ + Glycerone-phosphate in the cytosol. sn-Glycerol-3-phosphate:NAD+ 2-oxidoreductase (EC 1.1.1.8, 1.1.1.94), encoded by 1613_._132_._peg_._359 or 1613_._132_._peg_._359.
- Glycerone-phosphate + Acyl-CoA ⇌ CoA + Acylglycerone phosphate in the cytosol. Acyl-CoA:glycerone-phosphate O-acyltransferase (EC 2.3.1.42), encoded by 1613_._132_._peg_._369 or 1613_._132_._peg_._876.
- H2O + Glycerophosphoethanolamine ⇌ H+ + Glycerol-3-phosphate + Aminoethanol in the cytosol. sn-Glycero-3-phosphoethanolamine glycerophosphohydrolase (EC 3.1.4.2, 3.1.4.46), encoded by 1613_._132_._peg_._1108 or 1613_._132_._peg_._37.
- CTP + Glycerol-3-phosphate → PPi + CDPglycerol in the cytosol. CTP:sn-glycerol-3-phosphate cytidylyltransferase (EC 2.7.7.39), no gene assigned.
- Aminoethanol ⇌ NH3 + Acetaldehyde in the cytosol. ethanolamine ammonia-lyase (acetaldehyde-forming) (EC 4.3.1.7), encoded by 1613_._132_._peg_._120.
- ATP + Choline ⇌ ADP + H+ + Phosphocholine in the cytosol. ATP:choline phosphotransferase (EC 2.7.1.32), encoded by 1613_._132_._peg_._1293.
- CTP + Phosphoethanolamine ⇌ PPi + CDPethanolamine in the cytosol. CTP:ethanolamine-phosphate cytidylyltransferase (EC 2.7.7.14), encoded by 1613_._132_._peg_._1422.

Subsystem: Glycerophospholipid metabolism